469616.30 (emmamglass/Bacterial_Pathogens_GENRE_Database): Glycine, serine and threonine metabolism
Organism: Fusobacterium mortiferum ATCC 9817
19 reactions and 19 genes.
The model file names no subsystems; reactions are grouped by the subsystem or pathway that their identifiers have in BiGG, VMH, KEGG or MetaCyc, so a group may be only a fragment of its pathway.
Identifiers like fmo:C4N19_02935 are KEGG genes, often of other species, which seem to stand in for this genome's matching genes.

1. L-Serine Ammonia-Lyase, EC 4.2.1.13, 4.3.1.17, 4.3.1.19
   L-Serine -> NH3 + Pyruvate  (cytosol)
   Genes: fmo:C4N19_02935 or fmo:C4N19_06770 or fmo:C4N19_02590

2. Serine--Pyruvate Aminotransferase, EC 2.6.1.51
   Pyruvate + L-Serine <-> L-Alanine + Hydroxypyruvate  (cytosol)
   Genes: pcl:Pcal_1612

3. D-Glycerate Dehydrogenase, EC 1.1.1.26, 1.1.1.29, 1.1.1.81
   Glycerate + NAD <-> Hydroxypyruvate + NADH + H+  (cytosol)
   Genes: fmo:C4N19_05860

4. Serine--Glyoxylate Aminotransferase, EC 2.6.1.45
   Glyoxalate + L-Serine <-> Glycine + Hydroxypyruvate  (cytosol)
   Genes: pcl:Pcal_1612

5. Rxn0-5234.M.Chlamyexp.L-Allo-Threonine, EC 4.1.2.48, 4.1.2.49, 4.1.2.5
   L-Allothreonine <-> Glycine + Acetaldehyde  (cytosol)
   Genes: fmo:C4N19_01390

6. Threonine Aldolase, EC 4.1.2.5
   L-Threonine <-> Glycine + Acetaldehyde  (cytosol)
   Genes: fmo:C4N19_01390

7. 5,10-Methylenetetrahydrofolate:glycine hydroxymethyltransferase, EC 2.1.2.1
   L-Serine + Tetrahydrofolate <-> H2O + Glycine + 5-10-Methylenetetrahydrofolate  (cytosol)
   Genes: fmo:C4N19_05100

8. Glycine Transaminase, EC 2.6.1.4, 2.6.1.44
   L-Glutamate + Glyoxalate <-> 2-Oxoglutarate + Glycine  (cytosol)
   Genes: pcl:Pcal_1612

9. L-2,4-diaminobutyrate:2-oxoglutarate 4-aminotransferase, EC 2.6.1.-, 2.6.1.76
   L-Aspartate4-semialdehyde + L-Glutamate <-> L-2,4-Diaminobutyrate + 2-Oxoglutarate  (cytosol)
   Genes: masy:DPH57_09155 or thk:CCZ27_04215

10. N2-acetyl-L-2,4-diaminobutanoate amidohydrolase, EC 3.5.1.-, 3.5.1.125
   (2S)-2-acetamido-4-aminobutanoate + H2O <-> Acetate + L-2,4-Diaminobutyrate  (cytosol)
   Genes: bprs:CK3_07620

11. L-serine dehydratase, EC 4.3.1.19
   L-Threonine -> NH3 + 2-Oxobutyrate  (cytosol)
   Genes: fmo:C4N19_06770

12. Aspartate Kinase, EC 2.7.2.4
   ATP + L-Aspartate <-> 4-Phospho-L-aspartate + ADP  (cytosol)
   Genes: fmo:C4N19_08245

13. Aspartate-Semialdehyde Dehydrogenase, EC 1.2.1.11
   NADPH + H+ + 4-Phospho-L-aspartate <-> NADP + Phosphate + L-Aspartate4-semialdehyde  (cytosol)
   Genes: fmo:C4N19_08240 or kci:CKCE_0405

14. ATP:L-homoserine O-phosphotransferase, EC 2.7.1.39
   L-Homoserine + ATP -> O-Phospho-L-homoserine + ADP + H+  (cytosol)
   Genes: fmo:C4N19_09645

15. Creatine amidinohydrolase, EC 3.5.3.3
   Creatine + H2O -> Urea + Sarcosine  (cytosol)
   Genes: oar:OA238_c34120

16. SARCOX-RXN, EC 1.5.3.1
   Sarcosine + H2O + O2 -> Formaldehyde + H2O2 + Glycine  (cytosol)
   Genes: ctc:CTC_02435

17. D-Serine Ammonia-Lyase, EC 4.3.1.18
   D-Serine -> NH3 + Pyruvate  (cytosol)
   Genes: fmo:C4N19_00730

18. Phosphoglycerate Dehydrogenase, EC 1.1.1.95
   NAD + 3-Phosphoglycerate <-> 3-Phosphonooxypyruvate + NADH + H+  (cytosol)
   Genes: lmay:DPV73_16030

19. Cdp-Diacylglycerol:L-Serine 3-Phosphatidyltransferase, EC 2.7.8.8
   L-Serine + CDP-diacylglycerol <-> CMP + H+ + ps_BS  (cytosol)
   Genes: fmo:C4N19_12545

Genes: fmo:C4N19_02935, fmo:C4N19_06770, fmo:C4N19_02590, fmo:C4N19_05860, fmo:C4N19_08245, fmo:C4N19_09645, fmo:C4N19_01390, masy:DPH57_09155, thk:CCZ27_04215, fmo:C4N19_08240, kci:CKCE_0405, ctc:CTC_02435, oar:OA238_c34120, bprs:CK3_07620, fmo:C4N19_00730, lmay:DPV73_16030, fmo:C4N19_05100, fmo:C4N19_12545, pcl:Pcal_1612